One subsystem of bin8.mdl (vicru93/Community-scale-metabolic-modelling-in-AD), a genome-scale metabolic model of an organism or community that the file does not name: 3 reactions and 1 gene.
The model file names no subsystems; reactions are grouped by the subsystem or pathway that their identifiers have in BiGG, VMH, KEGG or MetaCyc, so a group may be only a fragment of its pathway.

1. Acetyl-CoA:acetyl-CoA C-acetyltransferase, EC 2.3.1.9
   2 Acetyl-CoA <=> CoA + Acetoacetyl-CoA  (cytosol)
   Genes: bin8_SPAdes_re-assembly_contigs.fa_assembly.RAST.CDS.413 or bin8_SPAdes_re-assembly_contigs.fa_assembly.RAST.CDS.413
   Rhea 21039; KEGG R00238; MetaNetX MNXR95194

2. (S)-3-Hydroxybutanoyl-CoA:NAD+ oxidoreductase, EC 1.1.1.211, 1.1.1.35
   NADH + H+ + Acetoacetyl-CoA => (S)-3-Hydroxybutyryl-CoA + NAD  (cytosol)
   Rhea 30802; KEGG R01975; MetaNetX MNXR100541

3. (S)-3-Hydroxybutanoyl-CoA hydro-lyase, EC 4.2.1.17, 4.2.1.-, 4.2.1.55
   (S)-3-Hydroxybutyryl-CoA => H2O + Crotonyl-CoA  (cytosol)
   Rhea 26561; KEGG R03026; MetaNetX MNXR97883

Subsystem: Fatty Acid Degradation